Reactions with no subsystem in Bacillus thuringiensis subsp. finitimus (strain YBT-020)
Subsystem of Path2Models BMID000000141584, a genome-scale metabolic model of Bacillus thuringiensis subsp. finitimus (strain YBT-020). It holds 23 reactions and 54 genes.

1. succinate:acceptor oxidoreductase, EC 1.3.99.1
   AH2 + fumarate(2-) <=> succinate(2-) + an oxidized electron acceptor  (intracellular)
   Genes: YBT020_22200 or YBT020_22205 or YBT020_22210

2. R02508, EC 2.5.1.48
   H(+) + succinate(2-) + cystathionine <=> L-cysteine zwitterion + O-succinyl-L-homoserinate(1-)  (intracellular)
   Genes: YBT020_20970

3. O3-acetyl-L-serine:thiosulfate 2-amino-2-carboxyethyltransferase (reducing, L-cysteine-forming), EC 2.5.1.47, 2.5.1.49, 4.2.99.8
   H(+) + thioredoxin + trioxidosulfanidosulfate(1-) + O-acetyl-L-serine zwitterion <=> thioredoxin disulfide + acetate + L-cysteine zwitterion + HSO(3)(-)  (intracellular)
   Genes: YBT020_00325 or YBT020_09590 or YBT020_21540 or YBT020_25575 or YBT020_26960

4. citrate oxaloacetate-lyase (forming acetate from the pro-S carboxymethyl group of citrate), EC 4.1.3.6
   citrate <=> acetate + oxaloacetate  (intracellular)
   Genes: YBT020_11940 or YBT020_22590

5. methanol:hydrogen-peroxide oxidoreductase, EC 1.11.1.21, 1.11.1.6, 1.11.1.7
   2 H2O + formaldehyde <=> methanol + hydrogen peroxide  (intracellular)
   Genes: YBT020_04520 or YBT020_06435 or YBT020_15050

6. Cystathionine L-homocysteine-lyase (deaminating), EC 4.4.1.8
   H2O + cystathionine <=> homocysteine zwitterion + NH4(+) + pyruvate  (intracellular)
   Genes: YBT020_20975 or YBT020_21535 or YBT020_24095

7. 2-Acetolactate pyruvate-lyase (carboxylating), EC 2.2.1.6
   pyruvate + 2-Hydroxyethyl-ThPP <=> H(+) + 2-acetyllactate + Thiamine diphosphate  (intracellular)
   Genes: YBT020_02110 or YBT020_04620 or YBT020_07635 or YBT020_07640 or YBT020_09660 or YBT020_09665 or YBT020_25505

8. pyruvate:NAD+ 2-oxidoreductase (CoA-acetylating), EC 1.2.1.-, 1.2.1.51, 1.2.4.1, 1.8.1.4, 2.3.1.12
   CoA + pyruvate + NAD(+) <=> NADH(2-) + CO(2) + acetyl-CoA(4-)  (intracellular)
   Genes: YBT020_02785 or YBT020_13840 or YBT020_13845 or YBT020_13850 or YBT020_13855 or YBT020_19510 or YBT020_19515 or YBT020_19520 or YBT020_19525 or YBT020_20510

9. Acetyl-CoA:carbon-dioxide ligase (ADP-forming), EC 6.4.1.2
   acetyl-CoA(4-) + Carboxybiotin-carboxyl-carrier protein <=> malonyl-CoA(5-) + Holo-[carboxylase]  (intracellular)
   Genes: YBT020_12695 or YBT020_12700 or YBT020_20650 or YBT020_20655 or YBT020_22620 or YBT020_22625

10. biotin-carboxyl-carrier-protein:carbon-dioxide ligase (ADP-forming), EC 6.3.4.14
   ATP + bicarbonate + Holo-[carboxylase] <=> Carboxybiotin-carboxyl-carrier protein + ADP + phosphate  (intracellular)
   Genes: YBT020_12695 or YBT020_20650 or YBT020_12700 or YBT020_20655 or YBT020_22620 or YBT020_22625

11. 3-methyl-2-oxobutanoate:[dihydrolipoyllysine-residue (2-methylpropanoyl)transferase] lipoyllysine 2-oxidoreductase (decarboxylating, acceptor-2-methylpropanoylating), EC 1.2.4.4
   H(+) + 3-methyl-2-oxobutanoate + Enzyme N6-(lipoyl)lysine <=> CO(2) + [Dihydrolipoyllysine-residue (2-methylpropanoyl)transferase] S-(2-methylpropanoyl)dihydrolipoyllysine  (intracellular)
   Genes: YBT020_20500 or YBT020_20505

12. (S)-3-Methyl-2-oxopentanoate:[dihydrolipoyllysine-residue (2-methylpropanoyl)transferase] lipoyllysine 2-oxidoreductase (decarboxylating, acceptor-2-methylpropanoylating), EC 1.2.4.4
   H(+) + (S)-3-methyl-2-oxovalerate + Enzyme N6-(lipoyl)lysine <=> CO(2) + [Dihydrolipoyllysine-residue (2-methylpropanoyl)transferase] S-(2-methylbutanoyl)dihydrolipoyllysine  (intracellular)
   Genes: YBT020_20500 or YBT020_20505

13. 4-methyl-2-oxopentanoate:[dihydrolipoyllysine-residue (2-methylpropanoyl)transferase] lipoyllysine 2-oxidoreductase (decarboxylating, acceptor-2-methylpropanoylating), EC 1.2.4.4
   H(+) + 4-methyl-2-oxopentanoate + Enzyme N6-(lipoyl)lysine <=> CO(2) + [Dihydrolipoyllysine-residue (2-methylpropanoyl)transferase] S-(3-methylbutanoyl)dihydrolipoyllysine  (intracellular)
   Genes: YBT020_20500 or YBT020_20505

14. 2-Oxoglutarate dehydrogenase complex, EC 1.2.1.52, 1.2.4.2, 1.8.1.4, 2.3.1.61
   CoA + 2-oxoglutarate + NAD(+) <=> NADH(2-) + CO(2) + succinyl-CoA(5-)  (intracellular)
   Genes: YBT020_06945 or YBT020_06950 or YBT020_13840 or YBT020_18495 or YBT020_18500 or YBT020_19510 or YBT020_20510

15. 2-oxoglutarate:[dihydrolipoyllysine-residue succinyltransferase]-lipoyllysine 2-oxidoreductase (decarboxylating, acceptor-succinylating), EC 1.2.4.2
   2 H(+) + 2-oxoglutarate + Enzyme N6-(lipoyl)lysine <=> CO(2) + [Dihydrolipoyllysine-residue succinyltransferase] S-succinyldihydrolipoyllysine  (intracellular)
   Genes: YBT020_06945 or YBT020_06950 or YBT020_13840 or YBT020_18495 or YBT020_18500 or YBT020_19510 or YBT020_20510

16. R09094
   H(+) + formate <=> CO(2) + H2  (intracellular)
   Genes: YBT020_03215 or YBT020_17500

17. RXN-13158.c, EC 1.1.1.85
   NAD(+) + (2R,3S)-3-isopropylmalate(2-) <=> NADH(2-) + CO(2) + 4-methyl-2-oxopentanoate  (intracellular)
   Genes: YBT020_07655

18. L-Histidinol:NAD+ oxidoreductase, EC 1.1.1.23
   3 H(+) + 2 NADH(2-) + L-histidine zwitterion <=> L-histidinol(1+) + H2O + 2 NAD(+)  (intracellular)
   Genes: YBT020_07680

19. citrate hydroxymutase, EC 4.2.1.3
   isocitrate(3-) <=> citrate  (intracellular)
   Genes: YBT020_17720

20. 3-isopropylmalate dehydratase, EC 4.2.1.33
   (2S)-2-isopropylmalate(2-) <=> (2R,3S)-3-isopropylmalate(2-)  (intracellular)
   Genes: YBT020_07660 or YBT020_07665

21. BIOMASS_REACTION
   glycine + L-tyrosine zwitterion + L-aspartate(1-) + L-lysinium(1+) + L-threonine zwitterion + L-isoleucine zwitterion + L-leucine zwitterion + L-valine zwitterion + L-argininium(1+) + L-asparagine zwitterion + glutamate(1-) + L-glutamine zwitterion + L-proline + L-histidine zwitterion + L-alanine zwitterion + L-serine + L-cysteine zwitterion + L-methionine zwitterion + L-phenylalanine + L-tryptophan zwitterion + AMP + GMP(3-) + CMP + UMP(2-) + dAMP + dGMP(2-) + dCMP(2-) + dTMP + glycogen + ATP => ADP + phosphate + biomass  (biomass)

22. R07465
   2-iminoacetate + C15815 + L-tyrosine zwitterion <=> 4-methyl-5-(2-phosphonatooxyethyl)thiazole(2-)  (intracellular)
   Genes: YBT020_03940

23. R07464
   4-methyl-5-(2-phosphonatooxyethyl)thiazole(2-) <=> C15815 + 1-deoxy-D-xylulose 5-phosphate(2-) + L-tyrosine zwitterion  (intracellular)
   Genes: YBT020_03940

Genes: YBT020_22200, YBT020_22205, YBT020_22210, YBT020_12695, YBT020_20650, YBT020_12700, YBT020_20655, YBT020_22620, YBT020_22625, YBT020_00325, YBT020_09590, YBT020_21540, YBT020_25575, YBT020_26960, YBT020_02110, YBT020_04620, YBT020_07635, YBT020_07640, YBT020_09660, YBT020_09665, YBT020_25505, YBT020_04520, YBT020_06435, YBT020_15050, YBT020_03940, YBT020_20970, YBT020_20975, YBT020_21535, YBT020_24095, YBT020_20500, YBT020_20505, YBT020_17720, YBT020_02785, YBT020_13840, YBT020_13845, YBT020_13850, YBT020_13855, YBT020_19510, YBT020_19515, YBT020_19520, YBT020_19525, YBT020_20510, YBT020_06945, YBT020_06950, YBT020_18495, YBT020_18500, YBT020_11940, YBT020_22590, YBT020_03215, YBT020_17500, YBT020_07655, YBT020_07660, YBT020_07665, YBT020_07680